Generic genome-scale metabolic model of Homo sapiens (WalhoutLab/eFPA): Fatty acid elongation (even-chain)
Organism: Homo sapiens
20 reactions and 15 genes.

- H+ + malonyl-CoA + palmitoyl-CoA -> 3-oxooctadecanoyl-CoA + CO2 + CoA in the cytosol. Very-Long-Chain 3-Oxoacyl Coenzyme A Synthase (EC 2.3.1.199), encoded by ELOVL5 or ELOVL1 or ELOVL4 or ELOVL3 or ELOVL7 or ELOVL6 or ELOVL2. PMID 16564093, 19505953, 17583696, 12032166, 11567032.
- 3-oxooctadecanoyl-CoA + H+ + NADPH -> 3-hydroxyoctadecanoyl-CoA + NADP+ in the cytosol. HMR_2191 (EC 1.1.1.330), encoded by HSD17B12. PMID 10479480, 12482854.
- 3-hydroxyoctadecanoyl-CoA -> (2E)-octadecenoyl-CoA + H2O in the cytosol. Very-Long-Chain (3R)-3-Hydroxyacyl Coenzyme A Dehydratase (EC 4.2.1.134), encoded by HACD3 or HIGD2A or HACD1 or HACD4 or HACD2. PMID 16564093, 4379659.
- (2E)-octadecenoyl-CoA + H+ + NADPH -> NADP+ + stearoyl-CoA in the cytosol. HMR_2194 (EC 1.3.1.93), encoded by TECR or TECRL. PMID 12482854, 10479480.
- H+ + malonyl-CoA + stearoyl-CoA -> 3-oxoeicosanoyl-CoA + CO2 + CoA in the cytosol. HMR_2201 (EC 2.3.1.199), encoded by ELOVL5 or ELOVL1 or ELOVL4 or ELOVL3 or ELOVL7 or ELOVL6 or ELOVL2. PMID 10479480.
- 3-oxoeicosanoyl-CoA + H+ + NADPH -> 3-hydroxyeicosanoyl-CoA + NADP+ in the cytosol. HMR_2202 (EC 1.1.1.330), encoded by HSD17B12. PMID 10479480.
- 3-hydroxyeicosanoyl-CoA -> (2E)-eicosenoyl-CoA + H2O in the cytosol. HMR_2203 (EC 4.2.1.134), encoded by HACD3 or HIGD2A or HACD1 or HACD4 or HACD2. PMID 10479480.
- (2E)-eicosenoyl-CoA + H+ + NADPH -> eicosanoyl-CoA + NADP+ in the cytosol. HMR_2204 (EC 1.3.1.93), encoded by TECR or TECRL. PMID 10479480.
- eicosanoyl-CoA + H+ + malonyl-CoA -> 3-oxodocosanoyl-CoA + CO2 + CoA in the cytosol. HMR_2205 (EC 2.3.1.199), encoded by ELOVL5 or ELOVL1 or ELOVL4 or ELOVL3 or ELOVL7 or ELOVL6 or ELOVL2. PMID 10479480, 19826053.
- 3-oxodocosanoyl-CoA + H+ + NADPH -> 3-hydroxydocosanoyl-CoA + NADP+ in the cytosol. HMR_2208 (EC 1.1.1.330), encoded by HSD17B12. PMID 10479480.
- 3-hydroxydocosanoyl-CoA -> (2E)-docosenoyl-CoA + H2O in the cytosol. HMR_2209 (EC 4.2.1.134), encoded by HACD3 or HIGD2A or HACD1 or HACD4 or HACD2. PMID 10479480.
- (2E)-docosenoyl-CoA + H+ + NADPH -> docosanoyl-CoA + NADP+ in the cytosol. Very-Long-Chain Enoyl Coenzyme A Reductase (EC 1.3.1.93), encoded by TECR or TECRL. PMID 10479480.
- docosanoyl-CoA + H+ + malonyl-CoA -> 3-oxotetracosanoyl-CoA + CO2 + CoA in the cytosol. Very-Long-Chain 3-Oxoacyl Coenzyme A Synthase (EC 2.3.1.199), encoded by ELOVL5 or ELOVL1 or ELOVL4 or ELOVL3 or ELOVL7 or ELOVL6 or ELOVL2. PMID 10479480.
- 3-oxotetracosanoyl-CoA + H+ + NADPH -> 3-hydroxytetracosanoyl-CoA + NADP+ in the cytosol. HMR_2212 (EC 1.1.1.330), encoded by HSD17B12. PMID 10479480.
- 3-hydroxytetracosanoyl-CoA -> (2E)-tetracosenoyl-CoA + H2O in the cytosol. HMR_2213 (EC 4.2.1.134), encoded by HACD3 or HIGD2A or HACD1 or HACD4 or HACD2. PMID 10479480.
- (2E)-tetracosenoyl-CoA + H+ + NADPH -> NADP+ + tetracosanoyl-CoA in the cytosol. HMR_2214 (EC 1.3.1.93), encoded by TECR or TECRL. PMID 10479480.
- H+ + malonyl-CoA + tetracosanoyl-CoA -> 3-oxohexacosanoyl-CoA + CO2 + CoA in the cytosol. Very-Long-Chain 3-Oxoacyl Coenzyme A Synthase (EC 2.3.1.199), encoded by ELOVL5 or ELOVL1 or ELOVL4 or ELOVL3 or ELOVL7 or ELOVL6 or ELOVL2. PMID 18728184, 16036915.
- 3-oxohexacosanoyl-CoA + H+ + NADPH -> 3-hydroxyhexacosanoyl-CoA + NADP+ in the cytosol. Very-Long-Chain 3-Oxoacyl Coenzyme A Reductase (EC 1.1.1.330), encoded by HSD17B12.
- 3-hydroxyhexacosanoyl-CoA -> (2E)-hexacosenoyl-CoA + H2O in the cytosol. Very-Long-Chain (3R)-3-Hydroxyacyl Coenzyme A Dehydratase (EC 4.2.1.134), encoded by HACD3 or HIGD2A or HACD1 or HACD4 or HACD2.
- (2E)-hexacosenoyl-CoA + H+ + NADPH -> hexacosanoyl-CoA + NADP+ in the cytosol. Very-Long-Chain Enoyl Coenzyme A Reductase (EC 1.3.1.93), encoded by TECR or TECRL.

Genes: ELOVL5, ELOVL1, ELOVL4, ELOVL3, ELOVL7, ELOVL6, ELOVL2, HSD17B12, HACD3, HIGD2A, HACD1, HACD4, HACD2, TECR, TECRL